Pathway: Phenylalanine metabolism - Helicobacter pylori PeCan4
KEGG pathway hpc00360
Organism: Helicobacter pylori PeCan4 (Prokaryotes > Bacteria > Campylobacterota > Helicobacter)
Projected from a reference pathway through KEGG orthologs, so not all of it need apply to this organism.
Class: Metabolism > Amino acid metabolism

Reactions
Phenylpyruvate <=> L-Phenylalanine. L-Phenylalanine + 2-Oxoglutarate <=> Phenylpyruvate + L-Glutamate (R00694, EC 2.6.1.1). Catalysed by aspartate aminotransferase: HPPC_03440.
D-Phenylalanine => Phenylpyruvate. D-Phenylalanine + H2O + Quinone <=> Phenylpyruvate + Ammonia + Hydroquinone (R01374, EC 1.4.5.1). Catalysed by D-amino-acid dehydrogenase: HPPC_04760.
2-Phenylacetamide => Phenylacetic acid. 2-Phenylacetamide + H2O <=> Phenylacetic acid + Ammonia (R02540, EC 3.5.1.4). Catalysed by amidase: amiE (HPPC_01490).
